ecHuman-isozyme (HanhanXioyoge/ECOMAP): Transport (part 20 of 42)
Organism: Homo sapiens
8982 reactions and 651 genes.
The model file names no subsystems; reactions are grouped by the subsystem or pathway that their identifiers have in BiGG, VMH, KEGG or MetaCyc, so a group may be only a fragment of its pathway.

3895. 3-Dehydrocholic acid  ABC bile acid transporter (MAR12150_EXP_3)
   ATP [cytosol] + H2O [cytosol] + 3-Dehydrocholic acid; 3oxo-7alpha,12alpha-Dihydroxy-5beta-cholan-24-oic acid [cytosol] → ADP [cytosol] + H+ [cytosol] + Pi [cytosol] + 3-Dehydrocholic acid; 3oxo-7alpha,12alpha-Dihydroxy-5beta-cholan-24-oic acid [extracellular]
   Genes: ABCC3

3896. 3-Dehydrocholic acid  ABC bile acid transporter (MAR12150_EXP_4)
   ATP [cytosol] + H2O [cytosol] + 3-Dehydrocholic acid; 3oxo-7alpha,12alpha-Dihydroxy-5beta-cholan-24-oic acid [cytosol] → ADP [cytosol] + H+ [cytosol] + Pi [cytosol] + 3-Dehydrocholic acid; 3oxo-7alpha,12alpha-Dihydroxy-5beta-cholan-24-oic acid [extracellular]
   Genes: ABCC4

3897. 3-Dehydrochenodeoxycholic acid ABC bile acid transporter (MAR12147_EXP_1)
   ATP [cytosol] + H2O [cytosol] + 3-Dehydrochenodeoxychollyc acid; 7oxo-3alpha-hydroxy-5beta-cholan-24-oic acid [cytosol] → ADP [cytosol] + H+ [cytosol] + Pi [cytosol] + 3-Dehydrochenodeoxychollyc acid; 7oxo-3alpha-hydroxy-5beta-cholan-24-oic acid [extracellular]
   Genes: ABCC2

3898. 3-Dehydrochenodeoxycholic acid transport via sodium cotransport (MAR12149_EXP_1)
   2 Na+ [extracellular] + 3-Dehydrochenodeoxychollyc acid; 7oxo-3alpha-hydroxy-5beta-cholan-24-oic acid [extracellular] → 2 Na+ [cytosol] + 3-Dehydrochenodeoxychollyc acid; 7oxo-3alpha-hydroxy-5beta-cholan-24-oic acid [cytosol]
   Genes: SLC10A1

3899. 3-Dehydrochenodeoxycholic acid ABC bile acid transporter (MAR12147_EXP_2)
   ATP [cytosol] + H2O [cytosol] + 3-Dehydrochenodeoxychollyc acid; 7oxo-3alpha-hydroxy-5beta-cholan-24-oic acid [cytosol] → ADP [cytosol] + H+ [cytosol] + Pi [cytosol] + 3-Dehydrochenodeoxychollyc acid; 7oxo-3alpha-hydroxy-5beta-cholan-24-oic acid [extracellular]
   Genes: ABCB11

3900. 3-Dehydrochenodeoxycholic acid transport via sodium cotransport (MAR12149_EXP_2)
   2 Na+ [extracellular] + 3-Dehydrochenodeoxychollyc acid; 7oxo-3alpha-hydroxy-5beta-cholan-24-oic acid [extracellular] → 2 Na+ [cytosol] + 3-Dehydrochenodeoxychollyc acid; 7oxo-3alpha-hydroxy-5beta-cholan-24-oic acid [cytosol]
   Genes: SLC10A2

3901. 3-Dehydrochenodeoxycholic acid ABC bile acid transporter (MAR12147_EXP_3)
   ATP [cytosol] + H2O [cytosol] + 3-Dehydrochenodeoxychollyc acid; 7oxo-3alpha-hydroxy-5beta-cholan-24-oic acid [cytosol] → ADP [cytosol] + H+ [cytosol] + Pi [cytosol] + 3-Dehydrochenodeoxychollyc acid; 7oxo-3alpha-hydroxy-5beta-cholan-24-oic acid [extracellular]
   Genes: ABCC3

3902. 3-Dehydrochenodeoxycholic acid ABC bile acid transporter (MAR12147_EXP_4)
   ATP [cytosol] + H2O [cytosol] + 3-Dehydrochenodeoxychollyc acid; 7oxo-3alpha-hydroxy-5beta-cholan-24-oic acid [cytosol] → ADP [cytosol] + H+ [cytosol] + Pi [cytosol] + 3-Dehydrochenodeoxychollyc acid; 7oxo-3alpha-hydroxy-5beta-cholan-24-oic acid [extracellular]
   Genes: ABCC4

3903. MAR04870
   malonate [cytosol] + Pi [mitochondria] → malonate [mitochondria] + Pi [cytosol]
   Genes: SLC25A10

3904. (reversible) (MAR04871_REV)
   malonate [mitochondria] + sulfate [cytosol] → malonate [cytosol] + sulfate [mitochondria]
   Genes: SLC25A10

3905. MAR04871
   malonate [cytosol] + sulfate [mitochondria] → malonate [mitochondria] + sulfate [cytosol]
   Genes: SLC25A10

3906. (reversible) (MAR04872_REV)
   malonate [mitochondria] + sulfite [cytosol] → malonate [cytosol] + sulfite [mitochondria]
   Genes: SLC25A10

3907. MAR04872
   malonate [cytosol] + sulfite [mitochondria] → malonate [mitochondria] + sulfite [cytosol]
   Genes: SLC25A10

3908. MAR03951
   Na+ [cytosol] + sulfite [cytosol] → Na+ [extracellular] + sulfite [extracellular]

3909. (reversible) (MAR03951_REV)
   Na+ [extracellular] + sulfite [extracellular] → Na+ [cytosol] + sulfite [cytosol]

3910. sulfite:ferricytochrome-c oxidoreductase (MAR04184), EC 1.8.2.1
   2 ferricytochrome C [mitochondria] + H2O [cytosol] + sulfite [cytosol] → 2 ferrocytochrome C [mitochondria] + 2 H+ [cytosol] + sulfate [cytosol]
   Genes: SUOX

3911. ferrocytochrome-c:oxygen oxidoreductase (MAR06914_EXP_1), EC 1.9.3.1
   4 ferrocytochrome C [mitochondria] + 8 H+ [mitochondria] + O2 [mitochondria] → 4 ferricytochrome C [mitochondria] + 4 H+ [inner mitochondria] + 2 H2O [mitochondria]
   Genes: COX6B1 and COXFA4 and COX5B and COX4I1 and MT-CO2 and COX6A1 and MT-CO1 and COX7A2 and COX7C and COX7B and COX8A and MT-CO3 and COX5A and COX6C

3912. (R)-Lactate:ferricytochrome-c 2-oxidoreductase (MAR03859_EXP_1), EC 1.1.2.4
   D-lactate [cytosol] + 2 ferricytochrome C [mitochondria] → 2 ferrocytochrome C [mitochondria] + 2 H+ [cytosol] + pyruvate [cytosol]
   Genes: LDHD

3913. ferrocytochrome-c:oxygen oxidoreductase (MAR06914_EXP_2), EC 1.9.3.1
   4 ferrocytochrome C [mitochondria] + 8 H+ [mitochondria] + O2 [mitochondria] → 4 ferricytochrome C [mitochondria] + 4 H+ [inner mitochondria] + 2 H2O [mitochondria]
   Genes: COX4I2 and COX5A and COX5B and COX6A1

3914. (R)-Lactate:ferricytochrome-c 2-oxidoreductase (MAR03859_EXP_2), EC 1.1.2.4
   D-lactate [cytosol] + 2 ferricytochrome C [mitochondria] → 2 ferrocytochrome C [mitochondria] + 2 H+ [cytosol] + pyruvate [cytosol]
   Genes: CYB5D1

3915. ferrocytochrome-c:oxygen oxidoreductase (MAR06914_EXP_3), EC 1.9.3.1
   4 ferrocytochrome C [mitochondria] + 8 H+ [mitochondria] + O2 [mitochondria] → 4 ferricytochrome C [mitochondria] + 4 H+ [inner mitochondria] + 2 H2O [mitochondria]
   Genes: COX6A2 and COX6B1

3916. MAR06918, EC 1.10.2.2
   2 ferricytochrome C [mitochondria] + 2 H+ [mitochondria] + ubiquinol [mitochondria] → 2 ferrocytochrome C [mitochondria] + 4 H+ [inner mitochondria] + ubiquinone [mitochondria]
   Genes: UQCRC1 and UQCR11 and UQCRC2 and UQCRB and UQCRQ and UQCRFS1 and UQCRH and CYC1 and UQCR10 and MT-CYB

3917. ferrocytochrome-c:oxygen oxidoreductase (MAR06914_EXP_4), EC 1.9.3.1
   4 ferrocytochrome C [mitochondria] + 8 H+ [mitochondria] + O2 [mitochondria] → 4 ferricytochrome C [mitochondria] + 4 H+ [inner mitochondria] + 2 H2O [mitochondria]
   Genes: COX6B2 and COX6C and COX7A1

3918. (S)-Lactate:ferricytochrome-c 2-oxidoreductase (MAR08514_EXP_1), EC 1.1.2.4
   2 ferricytochrome C [mitochondria] + L-lactate [cytosol] → 2 ferrocytochrome C [mitochondria] + 2 H+ [cytosol] + pyruvate [cytosol]
   Genes: LDHD

3919. ferrocytochrome-c:oxygen oxidoreductase (MAR06914_EXP_5), EC 1.9.3.1
   4 ferrocytochrome C [mitochondria] + 8 H+ [mitochondria] + O2 [mitochondria] → 4 ferricytochrome C [mitochondria] + 4 H+ [inner mitochondria] + 2 H2O [mitochondria]
   Genes: COX7A2 and COX7B and COX7B2 and COX7C and COX8A and COXFA4

3920. (S)-Lactate:ferricytochrome-c 2-oxidoreductase (MAR08514_EXP_2), EC 1.1.2.4
   2 ferricytochrome C [mitochondria] + L-lactate [cytosol] → 2 ferrocytochrome C [mitochondria] + 2 H+ [cytosol] + pyruvate [cytosol]
   Genes: CYB5D1

3921. CYOOm3i (MAR13081_EXP_1)
   4 ferrocytochrome C [mitochondria] + 7.92 H+ [mitochondria] + O2 [mitochondria] → 4 ferricytochrome C [mitochondria] + 4 H+ [inner mitochondria] + 1.96 H2O [mitochondria] + 0.02 O2- [mitochondria]
   Genes: COX6B1 and COXFA4 and COX5B and COX4I1 and MT-CO2 and COX6A1 and MT-CO1 and COX7A2 and COX7C and COX7B and COX8A and MT-CO3 and COX5A and COX6C Closed in the default model.

3922. MAR08411
   O2- [cytosol] ⇌ O2- [mitochondria]

3923. CYOOm3i (MAR13081_EXP_2)
   4 ferrocytochrome C [mitochondria] + 7.92 H+ [mitochondria] + O2 [mitochondria] → 4 ferricytochrome C [mitochondria] + 4 H+ [inner mitochondria] + 1.96 H2O [mitochondria] + 0.02 O2- [mitochondria]
   Genes: COX4I2 and COX5A and COX5B and COX6A1 Closed in the default model.

3924. CYOOm3i (MAR13081_EXP_3)
   4 ferrocytochrome C [mitochondria] + 7.92 H+ [mitochondria] + O2 [mitochondria] → 4 ferricytochrome C [mitochondria] + 4 H+ [inner mitochondria] + 1.96 H2O [mitochondria] + 0.02 O2- [mitochondria]
   Genes: COX6A2 and COX6B1 Closed in the default model.

3925. CYOOm3i (MAR13081_EXP_4)
   4 ferrocytochrome C [mitochondria] + 7.92 H+ [mitochondria] + O2 [mitochondria] → 4 ferricytochrome C [mitochondria] + 4 H+ [inner mitochondria] + 1.96 H2O [mitochondria] + 0.02 O2- [mitochondria]
   Genes: COX6B2 and COX6C and COX7A1 Closed in the default model.

3926. CYOOm3i (MAR13081_EXP_5)
   4 ferrocytochrome C [mitochondria] + 7.92 H+ [mitochondria] + O2 [mitochondria] → 4 ferricytochrome C [mitochondria] + 4 H+ [inner mitochondria] + 1.96 H2O [mitochondria] + 0.02 O2- [mitochondria]
   Genes: COX7A2 and COX7B and COX7B2 and COX7C and COX8A and COXFA4 Closed in the default model.

3927. (reversible) (MAR06016_REV_EXP_1)
   formate [extracellular] + pyruvate [cytosol] → formate [cytosol] + pyruvate [extracellular]
   Genes: SLC16A8

3928. MAR04942
   formate [cytosol] ⇌ formate [endoplasmic reticulum]
   Genes: SLC19A1

3929. MAR04944
   formate [cytosol] ⇌ formate [mitochondria]
   Genes: SLC19A1

3930. MAR06016_EXP_1
   formate [cytosol] + pyruvate [extracellular] → formate [extracellular] + pyruvate [cytosol]
   Genes: SLC16A8

3931. (reversible) (MAR06016_REV_EXP_2)
   formate [extracellular] + pyruvate [cytosol] → formate [cytosol] + pyruvate [extracellular]
   Genes: SLC16A6

3932. MAR06016_EXP_2
   formate [cytosol] + pyruvate [extracellular] → formate [extracellular] + pyruvate [cytosol]
   Genes: SLC16A6

3933. (reversible) (MAR06016_REV_EXP_3)
   formate [extracellular] + pyruvate [cytosol] → formate [cytosol] + pyruvate [extracellular]
   Genes: SLC16A7

3934. MAR06016_EXP_3
   formate [cytosol] + pyruvate [extracellular] → formate [extracellular] + pyruvate [cytosol]
   Genes: SLC16A7

3935. (reversible) (MAR06016_REV_EXP_4)
   formate [extracellular] + pyruvate [cytosol] → formate [cytosol] + pyruvate [extracellular]
   Genes: SLC16A3

3936. MAR06016_EXP_4
   formate [cytosol] + pyruvate [extracellular] → formate [extracellular] + pyruvate [cytosol]
   Genes: SLC16A3

3937. (reversible) (MAR06016_REV_EXP_5)
   formate [extracellular] + pyruvate [cytosol] → formate [cytosol] + pyruvate [extracellular]
   Genes: SLC16A1

3938. MAR06016_EXP_5
   formate [cytosol] + pyruvate [extracellular] → formate [extracellular] + pyruvate [cytosol]
   Genes: SLC16A1

3939. (reversible) (MAR06016_REV_EXP_6)
   formate [extracellular] + pyruvate [cytosol] → formate [cytosol] + pyruvate [extracellular]
   Genes: SLC16A4

3940. MAR06016_EXP_6
   formate [cytosol] + pyruvate [extracellular] → formate [extracellular] + pyruvate [cytosol]
   Genes: SLC16A4

3941. (reversible) (MAR06016_REV_EXP_7)
   formate [extracellular] + pyruvate [cytosol] → formate [cytosol] + pyruvate [extracellular]
   Genes: SLC16A5

3942. MAR06016_EXP_7
   formate [cytosol] + pyruvate [extracellular] → formate [extracellular] + pyruvate [cytosol]
   Genes: SLC16A5

3943. (reversible) (MAR06037_REV_EXP_1)
   formate [extracellular] + propanoate [cytosol] → formate [cytosol] + propanoate [extracellular]
   Genes: SLC16A8

3944. MAR06037_EXP_1
   formate [cytosol] + propanoate [extracellular] → formate [extracellular] + propanoate [cytosol]
   Genes: SLC16A8

3945. (reversible) (MAR06037_REV_EXP_2)
   formate [extracellular] + propanoate [cytosol] → formate [cytosol] + propanoate [extracellular]
   Genes: SLC16A6

3946. MAR06037_EXP_2
   formate [cytosol] + propanoate [extracellular] → formate [extracellular] + propanoate [cytosol]
   Genes: SLC16A6

3947. (reversible) (MAR06037_REV_EXP_3)
   formate [extracellular] + propanoate [cytosol] → formate [cytosol] + propanoate [extracellular]
   Genes: SLC16A7

3948. MAR06037_EXP_3
   formate [cytosol] + propanoate [extracellular] → formate [extracellular] + propanoate [cytosol]
   Genes: SLC16A7

3949. (reversible) (MAR06037_REV_EXP_4)
   formate [extracellular] + propanoate [cytosol] → formate [cytosol] + propanoate [extracellular]
   Genes: SLC16A3

3950. MAR06037_EXP_4
   formate [cytosol] + propanoate [extracellular] → formate [extracellular] + propanoate [cytosol]
   Genes: SLC16A3

3951. (reversible) (MAR06037_REV_EXP_5)
   formate [extracellular] + propanoate [cytosol] → formate [cytosol] + propanoate [extracellular]
   Genes: SLC16A1

3952. MAR06037_EXP_5
   formate [cytosol] + propanoate [extracellular] → formate [extracellular] + propanoate [cytosol]
   Genes: SLC16A1

3953. (reversible) (MAR06037_REV_EXP_6)
   formate [extracellular] + propanoate [cytosol] → formate [cytosol] + propanoate [extracellular]
   Genes: SLC16A4

3954. MAR06037_EXP_6
   formate [cytosol] + propanoate [extracellular] → formate [extracellular] + propanoate [cytosol]
   Genes: SLC16A4

3955. (reversible) (MAR06037_REV_EXP_7)
   formate [extracellular] + propanoate [cytosol] → formate [cytosol] + propanoate [extracellular]
   Genes: SLC16A5

3956. MAR06037_EXP_7
   formate [cytosol] + propanoate [extracellular] → formate [extracellular] + propanoate [cytosol]
   Genes: SLC16A5

3957. MAR06038_EXP_1
   formate [extracellular] + L-lactate [cytosol] → formate [cytosol] + L-lactate [extracellular]
   Genes: SLC16A8

3958. (reversible) (MAR06038_REV_EXP_1)
   formate [cytosol] + L-lactate [extracellular] → formate [extracellular] + L-lactate [cytosol]
   Genes: SLC16A8

3959. MAR06038_EXP_2
   formate [extracellular] + L-lactate [cytosol] → formate [cytosol] + L-lactate [extracellular]
   Genes: SLC16A6

3960. (reversible) (MAR06038_REV_EXP_2)
   formate [cytosol] + L-lactate [extracellular] → formate [extracellular] + L-lactate [cytosol]
   Genes: SLC16A6

3961. MAR06038_EXP_3
   formate [extracellular] + L-lactate [cytosol] → formate [cytosol] + L-lactate [extracellular]
   Genes: SLC16A7

3962. (reversible) (MAR06038_REV_EXP_3)
   formate [cytosol] + L-lactate [extracellular] → formate [extracellular] + L-lactate [cytosol]
   Genes: SLC16A7

3963. MAR06038_EXP_4
   formate [extracellular] + L-lactate [cytosol] → formate [cytosol] + L-lactate [extracellular]
   Genes: SLC16A3

3964. (reversible) (MAR06038_REV_EXP_4)
   formate [cytosol] + L-lactate [extracellular] → formate [extracellular] + L-lactate [cytosol]
   Genes: SLC16A3

3965. MAR06038_EXP_5
   formate [extracellular] + L-lactate [cytosol] → formate [cytosol] + L-lactate [extracellular]
   Genes: SLC16A1

3966. (reversible) (MAR06038_REV_EXP_5)
   formate [cytosol] + L-lactate [extracellular] → formate [extracellular] + L-lactate [cytosol]
   Genes: SLC16A1

3967. MAR06038_EXP_6
   formate [extracellular] + L-lactate [cytosol] → formate [cytosol] + L-lactate [extracellular]
   Genes: SLC16A4

3968. (reversible) (MAR06038_REV_EXP_6)
   formate [cytosol] + L-lactate [extracellular] → formate [extracellular] + L-lactate [cytosol]
   Genes: SLC16A4

3969. MAR06038_EXP_7
   formate [extracellular] + L-lactate [cytosol] → formate [cytosol] + L-lactate [extracellular]
   Genes: SLC16A5

3970. (reversible) (MAR06038_REV_EXP_7)
   formate [cytosol] + L-lactate [extracellular] → formate [extracellular] + L-lactate [cytosol]
   Genes: SLC16A5

3971. MAR06039_EXP_1
   butyrate [cytosol] + formate [extracellular] → butyrate [extracellular] + formate [cytosol]
   Genes: SLC16A8

3972. (reversible) (MAR06039_REV_EXP_1)
   butyrate [extracellular] + formate [cytosol] → butyrate [cytosol] + formate [extracellular]
   Genes: SLC16A8

3973. MAR06039_EXP_2
   butyrate [cytosol] + formate [extracellular] → butyrate [extracellular] + formate [cytosol]
   Genes: SLC16A6

3974. (reversible) (MAR06039_REV_EXP_2)
   butyrate [extracellular] + formate [cytosol] → butyrate [cytosol] + formate [extracellular]
   Genes: SLC16A6

3975. MAR06039_EXP_3
   butyrate [cytosol] + formate [extracellular] → butyrate [extracellular] + formate [cytosol]
   Genes: SLC16A7

3976. (reversible) (MAR06039_REV_EXP_3)
   butyrate [extracellular] + formate [cytosol] → butyrate [cytosol] + formate [extracellular]
   Genes: SLC16A7

3977. MAR06039_EXP_4
   butyrate [cytosol] + formate [extracellular] → butyrate [extracellular] + formate [cytosol]
   Genes: SLC16A3

3978. (reversible) (MAR06039_REV_EXP_4)
   butyrate [extracellular] + formate [cytosol] → butyrate [cytosol] + formate [extracellular]
   Genes: SLC16A3

3979. MAR06039_EXP_5
   butyrate [cytosol] + formate [extracellular] → butyrate [extracellular] + formate [cytosol]
   Genes: SLC16A1

3980. (reversible) (MAR06039_REV_EXP_5)
   butyrate [extracellular] + formate [cytosol] → butyrate [cytosol] + formate [extracellular]
   Genes: SLC16A1

3981. MAR06039_EXP_6
   butyrate [cytosol] + formate [extracellular] → butyrate [extracellular] + formate [cytosol]
   Genes: SLC16A4

3982. (reversible) (MAR06039_REV_EXP_6)
   butyrate [extracellular] + formate [cytosol] → butyrate [cytosol] + formate [extracellular]
   Genes: SLC16A4

3983. MAR06039_EXP_7
   butyrate [cytosol] + formate [extracellular] → butyrate [extracellular] + formate [cytosol]
   Genes: SLC16A5

3984. (reversible) (MAR06039_REV_EXP_7)
   butyrate [extracellular] + formate [cytosol] → butyrate [cytosol] + formate [extracellular]
   Genes: SLC16A5

3985. MAR06043_EXP_1
   butyrate [cytosol] + propanoate [extracellular] → butyrate [extracellular] + propanoate [cytosol]
   Genes: SLC16A8

3986. (reversible) (MAR06043_REV_EXP_1)
   butyrate [extracellular] + propanoate [cytosol] → butyrate [cytosol] + propanoate [extracellular]
   Genes: SLC16A8

3987. MAR06043_EXP_2
   butyrate [cytosol] + propanoate [extracellular] → butyrate [extracellular] + propanoate [cytosol]
   Genes: SLC16A6

3988. (reversible) (MAR06043_REV_EXP_2)
   butyrate [extracellular] + propanoate [cytosol] → butyrate [cytosol] + propanoate [extracellular]
   Genes: SLC16A6

3989. MAR06043_EXP_3
   butyrate [cytosol] + propanoate [extracellular] → butyrate [extracellular] + propanoate [cytosol]
   Genes: SLC16A7

3990. (reversible) (MAR06043_REV_EXP_3)
   butyrate [extracellular] + propanoate [cytosol] → butyrate [cytosol] + propanoate [extracellular]
   Genes: SLC16A7

3991. MAR06043_EXP_4
   butyrate [cytosol] + propanoate [extracellular] → butyrate [extracellular] + propanoate [cytosol]
   Genes: SLC16A3

3992. (reversible) (MAR06043_REV_EXP_4)
   butyrate [extracellular] + propanoate [cytosol] → butyrate [cytosol] + propanoate [extracellular]
   Genes: SLC16A3

3993. MAR06043_EXP_5
   butyrate [cytosol] + propanoate [extracellular] → butyrate [extracellular] + propanoate [cytosol]
   Genes: SLC16A1

3994. (reversible) (MAR06043_REV_EXP_5)
   butyrate [extracellular] + propanoate [cytosol] → butyrate [cytosol] + propanoate [extracellular]
   Genes: SLC16A1

3995. MAR06043_EXP_6
   butyrate [cytosol] + propanoate [extracellular] → butyrate [extracellular] + propanoate [cytosol]
   Genes: SLC16A4

3996. (reversible) (MAR06043_REV_EXP_6)
   butyrate [extracellular] + propanoate [cytosol] → butyrate [cytosol] + propanoate [extracellular]
   Genes: SLC16A4

3997. MAR06043_EXP_7
   butyrate [cytosol] + propanoate [extracellular] → butyrate [extracellular] + propanoate [cytosol]
   Genes: SLC16A5

3998. (reversible) (MAR06043_REV_EXP_7)
   butyrate [extracellular] + propanoate [cytosol] → butyrate [cytosol] + propanoate [extracellular]
   Genes: SLC16A5

3999. (reversible) (MAR06046_REV_EXP_2)
   acetoacetate [extracellular] + butyrate [cytosol] → acetoacetate [cytosol] + butyrate [extracellular]
   Genes: SLC16A6

4000. MAR06048_EXP_1
   butyrate [extracellular] + L-lactate [cytosol] → butyrate [cytosol] + L-lactate [extracellular]
   Genes: SLC16A8

4001. (reversible) (MAR06046_REV_EXP_3)
   acetoacetate [extracellular] + butyrate [cytosol] → acetoacetate [cytosol] + butyrate [extracellular]
   Genes: SLC16A7

4002. MAR06048_EXP_2
   butyrate [extracellular] + L-lactate [cytosol] → butyrate [cytosol] + L-lactate [extracellular]
   Genes: SLC16A6

4003. (reversible) (MAR06046_REV_EXP_4)
   acetoacetate [extracellular] + butyrate [cytosol] → acetoacetate [cytosol] + butyrate [extracellular]
   Genes: SLC16A3

4004. MAR06048_EXP_3
   butyrate [extracellular] + L-lactate [cytosol] → butyrate [cytosol] + L-lactate [extracellular]
   Genes: SLC16A7

4005. (reversible) (MAR06046_REV_EXP_5)
   acetoacetate [extracellular] + butyrate [cytosol] → acetoacetate [cytosol] + butyrate [extracellular]
   Genes: SLC16A1

4006. MAR06048_EXP_4
   butyrate [extracellular] + L-lactate [cytosol] → butyrate [cytosol] + L-lactate [extracellular]
   Genes: SLC16A3

4007. (reversible) (MAR06046_REV_EXP_6)
   acetoacetate [extracellular] + butyrate [cytosol] → acetoacetate [cytosol] + butyrate [extracellular]
   Genes: SLC16A4

4008. MAR06048_EXP_5
   butyrate [extracellular] + L-lactate [cytosol] → butyrate [cytosol] + L-lactate [extracellular]
   Genes: SLC16A1

4009. (reversible) (MAR06046_REV_EXP_7)
   acetoacetate [extracellular] + butyrate [cytosol] → acetoacetate [cytosol] + butyrate [extracellular]
   Genes: SLC16A5

4010. MAR06048_EXP_6
   butyrate [extracellular] + L-lactate [cytosol] → butyrate [cytosol] + L-lactate [extracellular]
   Genes: SLC16A4

4011. (reversible) (MAR06048_REV_EXP_1)
   butyrate [cytosol] + L-lactate [extracellular] → butyrate [extracellular] + L-lactate [cytosol]
   Genes: SLC16A8

4012. MAR06048_EXP_7
   butyrate [extracellular] + L-lactate [cytosol] → butyrate [cytosol] + L-lactate [extracellular]
   Genes: SLC16A5

4013. (reversible) (MAR06048_REV_EXP_2)
   butyrate [cytosol] + L-lactate [extracellular] → butyrate [extracellular] + L-lactate [cytosol]
   Genes: SLC16A6

4014. (reversible) (MAR06051_REV_EXP_1)
   butyrate [extracellular] + retinoate [cytosol] → butyrate [cytosol] + retinoate [extracellular]
   Genes: SLC16A8

4015. (reversible) (MAR06048_REV_EXP_3)
   butyrate [cytosol] + L-lactate [extracellular] → butyrate [extracellular] + L-lactate [cytosol]
   Genes: SLC16A7

4016. (reversible) (MAR06051_REV_EXP_2)
   butyrate [extracellular] + retinoate [cytosol] → butyrate [cytosol] + retinoate [extracellular]
   Genes: SLC16A6

4017. (reversible) (MAR06048_REV_EXP_4)
   butyrate [cytosol] + L-lactate [extracellular] → butyrate [extracellular] + L-lactate [cytosol]
   Genes: SLC16A3

4018. (reversible) (MAR06051_REV_EXP_3)
   butyrate [extracellular] + retinoate [cytosol] → butyrate [cytosol] + retinoate [extracellular]
   Genes: SLC16A7

4019. (reversible) (MAR06048_REV_EXP_5)
   butyrate [cytosol] + L-lactate [extracellular] → butyrate [extracellular] + L-lactate [cytosol]
   Genes: SLC16A1

4020. (reversible) (MAR06051_REV_EXP_4)
   butyrate [extracellular] + retinoate [cytosol] → butyrate [cytosol] + retinoate [extracellular]
   Genes: SLC16A3

4021. (reversible) (MAR06048_REV_EXP_6)
   butyrate [cytosol] + L-lactate [extracellular] → butyrate [extracellular] + L-lactate [cytosol]
   Genes: SLC16A4

4022. (reversible) (MAR06051_REV_EXP_5)
   butyrate [extracellular] + retinoate [cytosol] → butyrate [cytosol] + retinoate [extracellular]
   Genes: SLC16A1

4023. (reversible) (MAR06048_REV_EXP_7)
   butyrate [cytosol] + L-lactate [extracellular] → butyrate [extracellular] + L-lactate [cytosol]
   Genes: SLC16A5

4024. (reversible) (MAR06051_REV_EXP_6)
   butyrate [extracellular] + retinoate [cytosol] → butyrate [cytosol] + retinoate [extracellular]
   Genes: SLC16A4

4025. MAR06051_EXP_1
   butyrate [cytosol] + retinoate [extracellular] → butyrate [extracellular] + retinoate [cytosol]
   Genes: SLC16A8

4026. (reversible) (MAR06051_REV_EXP_7)
   butyrate [extracellular] + retinoate [cytosol] → butyrate [cytosol] + retinoate [extracellular]
   Genes: SLC16A5

4027. MAR06051_EXP_2
   butyrate [cytosol] + retinoate [extracellular] → butyrate [extracellular] + retinoate [cytosol]
   Genes: SLC16A6

4028. Butyrate Transport by Smct1 (MAR09874)
   butyrate [extracellular] + Na+ [extracellular] → butyrate [cytosol] + Na+ [cytosol]
   Genes: SLC5A8

4029. MAR06051_EXP_3
   butyrate [cytosol] + retinoate [extracellular] → butyrate [extracellular] + retinoate [cytosol]
   Genes: SLC16A7

4030. Butyrate Transport via Proton Symport, Reversible (MAR11396)
   butyrate [extracellular] + H+ [extracellular] → butyrate [cytosol] + H+ [cytosol]
   Genes: SLC16A1

4031. MAR06051_EXP_4
   butyrate [cytosol] + retinoate [extracellular] → butyrate [extracellular] + retinoate [cytosol]
   Genes: SLC16A3

4032. Retinoate Transport, Nuclear (MAR01686), EC 1.5.1.12
   retinoate [cytosol] ⇌ retinoate [nucleus]

4033. (reversible) (MAR06020_REV_EXP_1)
   pyruvate [extracellular] + retinoate [cytosol] → pyruvate [cytosol] + retinoate [extracellular]
   Genes: SLC16A8

4034. (reversible) (MAR06017_REV_EXP_1)
   propanoate [extracellular] + pyruvate [cytosol] → propanoate [cytosol] + pyruvate [extracellular]
   Genes: SLC16A8

4035. Propionate Transport, Diffusion (MAR01641)
   propanoate [cytosol] → propanoate [mitochondria]

4036. MAR06017_EXP_1
   propanoate [cytosol] + pyruvate [extracellular] → propanoate [extracellular] + pyruvate [cytosol]
   Genes: SLC16A8

4037. Propionate Transport, Diffusion (MAR01640)
   propanoate [extracellular] → propanoate [cytosol]

4038. MAR06017_EXP_2
   propanoate [cytosol] + pyruvate [extracellular] → propanoate [extracellular] + pyruvate [cytosol]
   Genes: SLC16A6

4039. (reversible) (MAR06017_REV_EXP_2)
   propanoate [extracellular] + pyruvate [cytosol] → propanoate [cytosol] + pyruvate [extracellular]
   Genes: SLC16A6

4040. MAR06017_EXP_3
   propanoate [cytosol] + pyruvate [extracellular] → propanoate [extracellular] + pyruvate [cytosol]
   Genes: SLC16A7

4041. (reversible) (MAR06017_REV_EXP_3)
   propanoate [extracellular] + pyruvate [cytosol] → propanoate [cytosol] + pyruvate [extracellular]
   Genes: SLC16A7

4042. MAR06017_EXP_4
   propanoate [cytosol] + pyruvate [extracellular] → propanoate [extracellular] + pyruvate [cytosol]
   Genes: SLC16A3

4043. (reversible) (MAR06017_REV_EXP_4)
   propanoate [extracellular] + pyruvate [cytosol] → propanoate [cytosol] + pyruvate [extracellular]
   Genes: SLC16A3

4044. MAR06017_EXP_5
   propanoate [cytosol] + pyruvate [extracellular] → propanoate [extracellular] + pyruvate [cytosol]
   Genes: SLC16A1

4045. (reversible) (MAR06017_REV_EXP_5)
   propanoate [extracellular] + pyruvate [cytosol] → propanoate [cytosol] + pyruvate [extracellular]
   Genes: SLC16A1

4046. MAR06017_EXP_6
   propanoate [cytosol] + pyruvate [extracellular] → propanoate [extracellular] + pyruvate [cytosol]
   Genes: SLC16A4

4047. (reversible) (MAR06017_REV_EXP_6)
   propanoate [extracellular] + pyruvate [cytosol] → propanoate [cytosol] + pyruvate [extracellular]
   Genes: SLC16A4

4048. MAR06017_EXP_7
   propanoate [cytosol] + pyruvate [extracellular] → propanoate [extracellular] + pyruvate [cytosol]
   Genes: SLC16A5

4049. (reversible) (MAR06017_REV_EXP_7)
   propanoate [extracellular] + pyruvate [cytosol] → propanoate [cytosol] + pyruvate [extracellular]
   Genes: SLC16A5

4050. (reversible) (MAR06042_REV_EXP_1)
   L-lactate [extracellular] + propanoate [cytosol] → L-lactate [cytosol] + propanoate [extracellular]
   Genes: SLC16A8

4051. Transport of L-Lactate via Diffusion, Mitochondrial (MAR01485), EC 2.3.1.21
   L-lactate [cytosol] → L-lactate [mitochondria]
   Genes: AQP9

4052. (reversible) (MAR05411_REV)
   H+ [mitochondria] + L-lactate [mitochondria] → H+ [cytosol] + L-lactate [cytosol]
   Genes: SLC16A1

4053. MAR03007
   H+ [cytosol] + L-lactate [cytosol] → H+ [peroxisome] + L-lactate [peroxisome]
   Genes: SLC16A1

4054. (reversible) (MAR03007_REV)
   H+ [peroxisome] + L-lactate [peroxisome] → H+ [cytosol] + L-lactate [cytosol]
   Genes: SLC16A1

4055. MAR05411
   H+ [cytosol] + L-lactate [cytosol] → H+ [mitochondria] + L-lactate [mitochondria]
   Genes: SLC16A1

4056. (reversible) (MAR05998_REV_EXP_1)
   H+ [cytosol] + L-lactate [cytosol] → H+ [extracellular] + L-lactate [extracellular]
   Genes: SLC16A8

4057. MAR05998_EXP_1
   H+ [extracellular] + L-lactate [extracellular] → H+ [cytosol] + L-lactate [cytosol]
   Genes: SLC16A8

4058. (reversible) (MAR05998_REV_EXP_2)
   H+ [cytosol] + L-lactate [cytosol] → H+ [extracellular] + L-lactate [extracellular]
   Genes: SLC16A6

4059. MAR05998_EXP_2
   H+ [extracellular] + L-lactate [extracellular] → H+ [cytosol] + L-lactate [cytosol]
   Genes: SLC16A6

4060. (reversible) (MAR05998_REV_EXP_3)
   H+ [cytosol] + L-lactate [cytosol] → H+ [extracellular] + L-lactate [extracellular]
   Genes: SLC16A7

4061. MAR05998_EXP_3
   H+ [extracellular] + L-lactate [extracellular] → H+ [cytosol] + L-lactate [cytosol]
   Genes: SLC16A7

4062. (reversible) (MAR05998_REV_EXP_4)
   H+ [cytosol] + L-lactate [cytosol] → H+ [extracellular] + L-lactate [extracellular]
   Genes: SLC16A3

4063. MAR05998_EXP_4
   H+ [extracellular] + L-lactate [extracellular] → H+ [cytosol] + L-lactate [cytosol]
   Genes: SLC16A3

4064. (reversible) (MAR05998_REV_EXP_5)
   H+ [cytosol] + L-lactate [cytosol] → H+ [extracellular] + L-lactate [extracellular]
   Genes: SLC16A1

4065. MAR05998_EXP_5
   H+ [extracellular] + L-lactate [extracellular] → H+ [cytosol] + L-lactate [cytosol]
   Genes: SLC16A1

4066. (reversible) (MAR05998_REV_EXP_6)
   H+ [cytosol] + L-lactate [cytosol] → H+ [extracellular] + L-lactate [extracellular]
   Genes: SLC16A4

4067. MAR05998_EXP_6
   H+ [extracellular] + L-lactate [extracellular] → H+ [cytosol] + L-lactate [cytosol]
   Genes: SLC16A4

4068. (reversible) (MAR05998_REV_EXP_7)
   H+ [cytosol] + L-lactate [cytosol] → H+ [extracellular] + L-lactate [extracellular]
   Genes: SLC16A5

4069. MAR05998_EXP_7
   H+ [extracellular] + L-lactate [extracellular] → H+ [cytosol] + L-lactate [cytosol]
   Genes: SLC16A5

4070. MAR06018_EXP_1
   L-lactate [cytosol] + pyruvate [extracellular] → L-lactate [extracellular] + pyruvate [cytosol]
   Genes: SLC16A8

4071. (reversible) (MAR06018_REV_EXP_1)
   L-lactate [extracellular] + pyruvate [cytosol] → L-lactate [cytosol] + pyruvate [extracellular]
   Genes: SLC16A8

4072. MAR06018_EXP_2
   L-lactate [cytosol] + pyruvate [extracellular] → L-lactate [extracellular] + pyruvate [cytosol]
   Genes: SLC16A6

4073. (reversible) (MAR06018_REV_EXP_2)
   L-lactate [extracellular] + pyruvate [cytosol] → L-lactate [cytosol] + pyruvate [extracellular]
   Genes: SLC16A6

4074. MAR06018_EXP_3
   L-lactate [cytosol] + pyruvate [extracellular] → L-lactate [extracellular] + pyruvate [cytosol]
   Genes: SLC16A7

4075. (reversible) (MAR06018_REV_EXP_3)
   L-lactate [extracellular] + pyruvate [cytosol] → L-lactate [cytosol] + pyruvate [extracellular]
   Genes: SLC16A7

4076. MAR06018_EXP_4
   L-lactate [cytosol] + pyruvate [extracellular] → L-lactate [extracellular] + pyruvate [cytosol]
   Genes: SLC16A3

4077. (reversible) (MAR06018_REV_EXP_4)
   L-lactate [extracellular] + pyruvate [cytosol] → L-lactate [cytosol] + pyruvate [extracellular]
   Genes: SLC16A3

4078. MAR06018_EXP_5
   L-lactate [cytosol] + pyruvate [extracellular] → L-lactate [extracellular] + pyruvate [cytosol]
   Genes: SLC16A1

4079. (reversible) (MAR06018_REV_EXP_5)
   L-lactate [extracellular] + pyruvate [cytosol] → L-lactate [cytosol] + pyruvate [extracellular]
   Genes: SLC16A1

4080. MAR06018_EXP_6
   L-lactate [cytosol] + pyruvate [extracellular] → L-lactate [extracellular] + pyruvate [cytosol]
   Genes: SLC16A4

4081. (reversible) (MAR06018_REV_EXP_6)
   L-lactate [extracellular] + pyruvate [cytosol] → L-lactate [cytosol] + pyruvate [extracellular]
   Genes: SLC16A4

4082. MAR06018_EXP_7
   L-lactate [cytosol] + pyruvate [extracellular] → L-lactate [extracellular] + pyruvate [cytosol]
   Genes: SLC16A5

4083. (reversible) (MAR06018_REV_EXP_7)
   L-lactate [extracellular] + pyruvate [cytosol] → L-lactate [cytosol] + pyruvate [extracellular]
   Genes: SLC16A5

4084. MAR06042_EXP_1
   L-lactate [cytosol] + propanoate [extracellular] → L-lactate [extracellular] + propanoate [cytosol]
   Genes: SLC16A8

4085. (reversible) (MAR06042_REV_EXP_2)
   L-lactate [extracellular] + propanoate [cytosol] → L-lactate [cytosol] + propanoate [extracellular]
   Genes: SLC16A6

4086. MAR06042_EXP_2
   L-lactate [cytosol] + propanoate [extracellular] → L-lactate [extracellular] + propanoate [cytosol]
   Genes: SLC16A6

4087. (reversible) (MAR06042_REV_EXP_3)
   L-lactate [extracellular] + propanoate [cytosol] → L-lactate [cytosol] + propanoate [extracellular]
   Genes: SLC16A7

4088. MAR06042_EXP_3
   L-lactate [cytosol] + propanoate [extracellular] → L-lactate [extracellular] + propanoate [cytosol]
   Genes: SLC16A7

4089. (reversible) (MAR06042_REV_EXP_4)
   L-lactate [extracellular] + propanoate [cytosol] → L-lactate [cytosol] + propanoate [extracellular]
   Genes: SLC16A3

4090. MAR06042_EXP_4
   L-lactate [cytosol] + propanoate [extracellular] → L-lactate [extracellular] + propanoate [cytosol]
   Genes: SLC16A3

4091. (reversible) (MAR06042_REV_EXP_5)
   L-lactate [extracellular] + propanoate [cytosol] → L-lactate [cytosol] + propanoate [extracellular]
   Genes: SLC16A1

4092. MAR06042_EXP_5
   L-lactate [cytosol] + propanoate [extracellular] → L-lactate [extracellular] + propanoate [cytosol]
   Genes: SLC16A1

4093. (reversible) (MAR06042_REV_EXP_6)
   L-lactate [extracellular] + propanoate [cytosol] → L-lactate [cytosol] + propanoate [extracellular]
   Genes: SLC16A4

4094. MAR06042_EXP_6
   L-lactate [cytosol] + propanoate [extracellular] → L-lactate [extracellular] + propanoate [cytosol]
   Genes: SLC16A4

4095. (reversible) (MAR06042_REV_EXP_7)
   L-lactate [extracellular] + propanoate [cytosol] → L-lactate [cytosol] + propanoate [extracellular]
   Genes: SLC16A5

4096. MAR06042_EXP_7
   L-lactate [cytosol] + propanoate [extracellular] → L-lactate [extracellular] + propanoate [cytosol]
   Genes: SLC16A5

4097. (reversible) (MAR06049_REV_EXP_1)
   L-lactate [extracellular] + retinoate [cytosol] → L-lactate [cytosol] + retinoate [extracellular]
   Genes: SLC16A8

4098. MAR06049_EXP_1
   L-lactate [cytosol] + retinoate [extracellular] → L-lactate [extracellular] + retinoate [cytosol]
   Genes: SLC16A8

4099. (reversible) (MAR06049_REV_EXP_2)
   L-lactate [extracellular] + retinoate [cytosol] → L-lactate [cytosol] + retinoate [extracellular]
   Genes: SLC16A6

4100. MAR06049_EXP_2
   L-lactate [cytosol] + retinoate [extracellular] → L-lactate [extracellular] + retinoate [cytosol]
   Genes: SLC16A6

4101. (reversible) (MAR06049_REV_EXP_3)
   L-lactate [extracellular] + retinoate [cytosol] → L-lactate [cytosol] + retinoate [extracellular]
   Genes: SLC16A7

4102. MAR06049_EXP_3
   L-lactate [cytosol] + retinoate [extracellular] → L-lactate [extracellular] + retinoate [cytosol]
   Genes: SLC16A7

4103. (reversible) (MAR06049_REV_EXP_4)
   L-lactate [extracellular] + retinoate [cytosol] → L-lactate [cytosol] + retinoate [extracellular]
   Genes: SLC16A3

4104. MAR06049_EXP_4
   L-lactate [cytosol] + retinoate [extracellular] → L-lactate [extracellular] + retinoate [cytosol]
   Genes: SLC16A3

4105. (reversible) (MAR06049_REV_EXP_5)
   L-lactate [extracellular] + retinoate [cytosol] → L-lactate [cytosol] + retinoate [extracellular]
   Genes: SLC16A1

4106. MAR06049_EXP_5
   L-lactate [cytosol] + retinoate [extracellular] → L-lactate [extracellular] + retinoate [cytosol]
   Genes: SLC16A1

4107. (reversible) (MAR06049_REV_EXP_6)
   L-lactate [extracellular] + retinoate [cytosol] → L-lactate [cytosol] + retinoate [extracellular]
   Genes: SLC16A4

4108. MAR06049_EXP_6
   L-lactate [cytosol] + retinoate [extracellular] → L-lactate [extracellular] + retinoate [cytosol]
   Genes: SLC16A4

4109. (reversible) (MAR06049_REV_EXP_7)
   L-lactate [extracellular] + retinoate [cytosol] → L-lactate [cytosol] + retinoate [extracellular]
   Genes: SLC16A5

4110. MAR06049_EXP_7
   L-lactate [cytosol] + retinoate [extracellular] → L-lactate [extracellular] + retinoate [cytosol]
   Genes: SLC16A5

4111. MAR08515
   L-lactate [extracellular] + Na+ [extracellular] → L-lactate [cytosol] + Na+ [cytosol]
   Genes: SLC5A8

4112. MAR09622
   L-lactate [cytosol] + urate [extracellular] → L-lactate [extracellular] + urate [cytosol]
   Genes: SLC22A12

4113. Transport of 15-Keto-Prostaglandin F2A, Lactate Antiport (MAR09964), EC 3.1.1.4
   15-Keto-Prostaglandin [cytosol] + L-lactate [extracellular] → 15-Keto-Prostaglandin [extracellular] + L-lactate [cytosol]

4114. Transport of 15-Keto-Prostaglandin F2A, Lactate Antiport (reversible) (MAR09964_REV), EC 3.1.1.4
   15-Keto-Prostaglandin [extracellular] + L-lactate [cytosol] → 15-Keto-Prostaglandin [cytosol] + L-lactate [extracellular]

4115. Transport of Prostaglandin A2, Lactate Antiport (MAR10022)
   L-lactate [extracellular] + prostaglandin A2 [cytosol] → L-lactate [cytosol] + prostaglandin A2 [extracellular]

4116. Transport of Prostaglandin A2, Lactate Antiport (reversible) (MAR10022_REV)
   L-lactate [cytosol] + prostaglandin A2 [extracellular] → L-lactate [extracellular] + prostaglandin A2 [cytosol]

4117. Transport of Prostaglandin J2, Lactate Antiport (MAR10134)
   L-lactate [extracellular] + prostaglandin J2 [cytosol] → L-lactate [cytosol] + prostaglandin J2 [extracellular]

4118. Transport of Prostaglandin J2, Lactate Antiport (reversible) (MAR10134_REV)
   L-lactate [cytosol] + prostaglandin J2 [extracellular] → L-lactate [extracellular] + prostaglandin J2 [cytosol]

4119. Transport of Prostaglandin E3, Lactate Antiport (MAR10138)
   L-lactate [extracellular] + prostaglandin E3 [cytosol] → L-lactate [cytosol] + prostaglandin E3 [extracellular]

4120. Transport of Prostaglandin E3, Lactate Antiport (reversible) (MAR10138_REV)
   L-lactate [cytosol] + prostaglandin E3 [extracellular] → L-lactate [extracellular] + prostaglandin E3 [cytosol]

4121. Transport of 6-Oxo-Prostaglandin F1Alpha, Lactate Antiport (MAR10152)
   6-oxo-prostaglandin F1alpha [cytosol] + L-lactate [extracellular] → 6-oxo-prostaglandin F1alpha [extracellular] + L-lactate [cytosol]

4122. Transport of 6-Oxo-Prostaglandin F1Alpha, Lactate Antiport (reversible) (MAR10152_REV)
   6-oxo-prostaglandin F1alpha [extracellular] + L-lactate [cytosol] → 6-oxo-prostaglandin F1alpha [cytosol] + L-lactate [extracellular]

4123. Transport of 6-Oxo-Prostaglandin F1Alpha, Intracellular (MAR10153)
   6-oxo-prostaglandin F1alpha [endoplasmic reticulum] ⇌ 6-oxo-prostaglandin F1alpha [cytosol]

4124. Transport of 15-Deoxy-Pgd2, Antiport with Lactate (MAR10168)
   15-deoxy-PGD2 [cytosol] + L-lactate [extracellular] → 15-deoxy-PGD2 [extracellular] + L-lactate [cytosol]

4125. Transport of 15-Deoxy-Pgd2, Antiport with Lactate (reversible) (MAR10168_REV)
   15-deoxy-PGD2 [extracellular] + L-lactate [cytosol] → 15-deoxy-PGD2 [cytosol] + L-lactate [extracellular]